beta-Alanine metabolism in Saccharolobus solfataricus P2
Subsystem of KBase model GCF_000007005.1, a genome-scale metabolic model of Saccharolobus solfataricus P2. It holds 4 reactions and 8 genes.
The model file names no subsystems; reactions are grouped by the subsystem or pathway that their identifiers have in BiGG, VMH, KEGG or MetaCyc, so a group may be only a fragment of its pathway.

1. 3-Oxopropanoate:NAD+ oxidoreductase (decarboxylating, CoA-acetylating) (rxn00501_c0), EC 1.2.1.18, 1.2.1.27
   NAD + CoA + 3-Oxopropanoate ⇌ NADH + CO2 + Acetyl-CoA  (cytosol)
   Genes: SSO_RS06000

2. 3-Hydroxypropionyl-CoA hydro-lyase (rxn02181_c0), EC 4.2.1.116, 4.2.1.17
   3-Hydroxypropanoyl-CoA ⇌ H2O + Acrylyl-CoA  (cytosol)
   Genes: SSO_RS12295 and SSO_RS00250 and SSO_RS09825 and SSO_RS06420 and SSO_RS12735 and SSO_RS03275 and SSO_RS12730

3. L-aspartate 1-carboxy-lyase (beta-alanine-forming) (rxn00346_c0), EC 4.1.1.11, 4.1.1.15
   L-Aspartate + H+ → CO2 + beta-Alanine  (cytosol)

4. (R)-Pantoate:beta-alanine ligase (AMP-forming) (rxn01791_c0), EC 6.3.2.1
   ATP + beta-Alanine + Pantoate → PPi + AMP + 2 H+ + PAN  (cytosol)

Genes: SSO_RS06000, SSO_RS12295, SSO_RS00250, SSO_RS09825, SSO_RS06420, SSO_RS12735, SSO_RS03275, SSO_RS12730